dZTP biosynthesis in Hyphomicrobium nitrativorans
Subsystem of Hyphomicrobium-nitrativorans (paromita98/RECONSTRUCTION-OF-GENOME-SCALE-METABOLIC-MODEL), a genome-scale metabolic model of Hyphomicrobium nitrativorans. It holds 31 reactions and 4 genes.

1. NAD+ phosphohydrolase, EC 3.6.1.9, 3.6.1.19
   H2O + NAD => 2 H+ + AMP + Nicotinamide ribonucleotide  (cytosol)
   Genes: NC_022997_1_66324_65731

2. ATP:2'-deoxy-5-hydroxymethylcytidine-5'-diphosphate phosphotransferase, EC 2.7.4.6
   ATP + 2'-Deoxy-5-hydroxymethylcytidine-5'-diphosphate <=> ADP + 2'-Deoxy-5-hydroxymethylcytidine-5'-triphosphate  (cytosol)
   Genes: NC_022997_1_1371364_1371774

3. ATP:UDP phosphotransferase, EC 2.7.4.6
   ATP + UDP <=> ADP + UTP  (cytosol)
   Genes: NC_022997_1_1371364_1371774

4. Uridine triphosphate pyrophosphohydrolase, EC 3.6.1.9, 3.6.1.19
   H2O + UTP => 2 H+ + PPi + UMP  (cytosol)
   Genes: NC_022997_1_66324_65731

5. FAD nucleotidohydrolase, EC 3.6.1.9, 3.6.1.19
   H2O + FAD => 2 H+ + AMP + FMN  (cytosol)
   Genes: NC_022997_1_66324_65731

6. UDP-glucose glucophosphohydrolase, EC 3.6.1.9, 3.6.1.19
   H2O + UDP-glucose => 2 H+ + UMP + Glucose-1-phosphate  (cytosol)
   Genes: NC_022997_1_66324_65731

7. ATP:GDP phosphotransferase, EC 2.7.4.6
   ATP + GDP <=> ADP + GTP  (cytosol)
   Genes: NC_022997_1_1371364_1371774

8. ATP:nucleoside-diphosphate phosphotransferase, EC 2.7.4.6
   ATP + NDP <=> ADP + NTP  (cytosol)
   Genes: NC_022997_1_1371364_1371774

9. GTP diphosphohydrolase (diphosphate-forming), EC 3.6.1.9, 3.6.1.19
   H2O + GTP => 2 H+ + PPi + GMP  (cytosol)
   Genes: NC_022997_1_66324_65731

10. ATP:GMP phosphotransferase, EC 2.7.4.8
   H+ + ATP + GMP <=> ADP + GDP  (cytosol)
   Genes: NC_022997_1_2351619_2351011

11. 3'-phosphoadenylyl-sulfate sulfohydrolase, EC 3.6.1.9, 3.6.1.19
   H2O + 3-phosphoadenylylsulfate => 2 H+ + Adenosine 3-5-bisphosphate + Sulfate  (cytosol)
   Genes: NC_022997_1_66324_65731

12. ATP:CDP phosphotransferase, EC 2.7.4.6
   ATP + CDP <=> ADP + CTP  (cytosol)
   Genes: NC_022997_1_1371364_1371774

13. ATP:IDP phosphotransferase, EC 2.7.4.6
   ATP + IDP <=> ADP + ITP  (cytosol)
   Genes: NC_022997_1_1371364_1371774

14. Inosine 5'-triphosphate pyrophosphohydrolase, EC 3.6.1.9, 3.6.1.19
   H2O + ITP => 2 H+ + PPi + IMP  (cytosol)
   Genes: NC_022997_1_66324_65731

15. N6-(1,2-dicarboxyethyl)AMP AMP-lyase (fumarate-forming), EC 4.3.2.2
   Adenylosuccinate <=> AMP + Fumarate  (cytosol)
   Genes: NC_022997_1_2417948_2419237

16. 1-(5'-Phosphoribosyl)-5-amino-4-(N-succinocarboxamide)-imidazole AMP-lyase, EC 4.3.2.2
   SAICAR <=> H+ + Fumarate + AICAR  (cytosol)
   Genes: NC_022997_1_2417948_2419237

17. ATP:dADP phosphotransferase, EC 2.7.4.6
   ATP + dADP <=> ADP + dATP  (cytosol)
   Genes: NC_022997_1_1371364_1371774

18. ATP:dTDP phosphotransferase, EC 2.7.4.6
   ATP + dTDP <=> ADP + TTP  (cytosol)
   Genes: NC_022997_1_1371364_1371774

19. ATP:dCDP phosphotransferase, EC 2.7.4.6
   ATP + dCDP <=> ADP + dCTP  (cytosol)
   Genes: NC_022997_1_1371364_1371774

20. ATP:dUDP phosphotransferase, EC 2.7.4.6
   ATP + dUDP <=> ADP + dUTP  (cytosol)
   Genes: NC_022997_1_1371364_1371774

21. dUTP nucleotidohydrolase, EC 3.6.1.9, 3.6.1.19
   H2O + dUTP => 2 H+ + PPi + dUMP  (cytosol)
   Genes: NC_022997_1_66324_65731

22. XTP pyrophosphohydrolase, EC 3.6.1.9, 3.6.1.19
   H2O + XTP => 2 H+ + PPi + XMP  (cytosol)
   Genes: NC_022997_1_66324_65731

23. Deamino-NAD+ nucleotidohydrolase, EC 3.6.1.9, 3.6.1.19
   H2O + Deamido-NAD => 2 H+ + AMP + Nicotinate ribonucleotide  (cytosol)
   Genes: NC_022997_1_66324_65731

24. Dephospho-CoA nucleotidohydrolase, EC 3.6.1.9, 3.6.1.19
   H2O + Dephospho-CoA => 2 H+ + AMP + Phosphopantetheine  (cytosol)
   Genes: NC_022997_1_66324_65731

25. ATP:dIDP phosphotransferase, EC 2.7.4.6
   ATP + dIDP <=> ADP + dITP  (cytosol)
   Genes: NC_022997_1_1371364_1371774

26. 2'-Deoxyinosine-5'-triphosphate pyrophosphohydrolase, EC 3.6.1.9, 3.6.1.19
   H2O + dITP => 2 H+ + PPi + dIMP  (cytosol)
   Genes: NC_022997_1_66324_65731

27. Dinucleotide nucleotidohydrolase, EC 3.6.1.9, 3.6.1.19
   H2O + Dinucleotide => 2 Mononucleotide  (cytosol)
   Genes: NC_022997_1_66324_65731

28. inosine triphosphate pyrophosphatase, EC 3.6.1.9, 3.6.1.19
   H2O + 6-Thioinosine-5'-triphosphate => H+ + PPi + 6-Thioinosine 5'-monophosphate  (cytosol)
   Genes: NC_022997_1_66324_65731

29. 2'-Deoxyguanosine 5'-triphosphate diphosphohydrolase, EC 3.6.1.9, 3.6.1.19
   H2O + dGTP => 2 H+ + PPi + dGMP  (cytosol)
   Genes: NC_022997_1_66324_65731

30. ATP:(d)GMP phosphotransferase, EC 2.7.4.8
   H+ + ATP + dGMP <=> ADP + dGDP  (cytosol)
   Genes: NC_022997_1_2351619_2351011

31. ATP:dGDP phosphotransferase, EC 2.7.4.6
   ATP + dGDP <=> ADP + dGTP  (cytosol)
   Genes: NC_022997_1_1371364_1371774

Genes: NC_022997_1_66324_65731, NC_022997_1_1371364_1371774, NC_022997_1_2351619_2351011, NC_022997_1_2417948_2419237